A KEGG organism pathway
Organism: Streptococcus equi subsp. zooepidemicus MGCS10565 (Prokaryotes > Bacteria > Bacilli > Streptococcus)
Genes are placed on KEGG's reference pathway by orthology. The organism may not use every step.

Interactions and regulation (reference wiring, genes placed by orthology):
  Key: -> activation, -| inhibition, => induced expression, =| repressed expression, --- binding, -+- dissociation, ..> indirect effect, -/- lost interaction, ... state change.
  ptsI -> ptsH (phosphorylation)
  ptsH -> ptsG; scrA; the complex of lacE + lacF; the complex of celB/celC + celB/Sez_1281 [celA]/Sez_1429 [celA] + celA; the complex of manZ/Sez_0744 [manZ] + manY/Sez_0743 [manY] + manX/Sez_0745 [manXa]/Sez_1187 [manXa]; the complex of agaB + agaD + agaC + agaA; agaA; the complex of srlE + srlB + srlA; the complex of sgaT + sgaC + sgaB/Sez_0127 [ulaB]; the complex of manY + Sez_1186 [gfrB] (phosphorylation)
  ptsG is linked to D-Glucose 6-phosphate (relation type not given)
  The complex of manZ/Sez_0744 [manZ] + manY/Sez_0743 [manY] + manX/Sez_0745 [manXa]/Sez_1187 [manXa] is linked to D-Mannose 6-phosphate (relation type not given)
  ptsG is linked to Maltose 6'-phosphate/D-Glucose 6-phosphate (relation type not given)
  The complex of manY + Sez_1186 [gfrB] is linked to Fructoselysine 6-phosphate/Glucoselysine-6-phosphate (relation type not given)
  scrA is linked to Sucrose 6-phosphate (relation type not given)
  ptsG is linked to Arbutin 6-phosphate/Salicin 6-phosphate/6-Phospho-beta-D-glucosyl-(1,4)-D-glucose (relation type not given)
  agaA is linked to D-Galactosamine 6-phosphate (relation type not given)
  The complex of agaB + agaD + agaC + agaA is linked to N-Acetyl-D-galactosamine 6-phosphate (relation type not given)
  ptsG is linked to N-Acetylmuramic acid 6-phosphate (relation type not given)
  ptsG is linked to alpha,alpha'-Trehalose 6-phosphate (relation type not given)
  The complex of srlE + srlB + srlA is linked to Sorbitol 6-phosphate (relation type not given)
  The complex of lacE + lacF is linked to Lactose 6'-phosphate (relation type not given)
  The complex of sgaT + sgaC + sgaB/Sez_0127 [ulaB] is linked to L-Ascorbate 6-phosphate (relation type not given)
  The complex of celB/celC + celB/Sez_1281 [celA]/Sez_1429 [celA] + celA is linked to N,N'-Diacetylchitobiose 6'-phosphate/6-Phospho-beta-D-glucosyl-(1,4)-D-glucose (relation type not given)
  ptsH -> fruA (phosphorylation)
  D-Glucose is linked to ptsG (relation type not given)
  D-Mannose is linked to the complex of manZ/Sez_0744 [manZ] + manY/Sez_0743 [manY] + manX/Sez_0745 [manXa]/Sez_1187 [manXa] (relation type not given)
  fruK is linked to beta-D-Fructose 1,6-bisphosphate (relation type not given)
  Maltose/D-Glucose is linked to ptsG (relation type not given)
  Fructoselysine/Glucoselysine is linked to the complex of manY + Sez_1186 [gfrB] (relation type not given)
  Sucrose is linked to scrA (relation type not given)
  Arbutin/Salicin/Cellobiose is linked to ptsG (relation type not given)
  N-Acetyl-D-galactosamine is linked to the complex of agaB + agaD + agaC + agaA (relation type not given)
  D-Galactosamine is linked to agaA (relation type not given)
  alpha,alpha-Trehalose is linked to ptsG (relation type not given)
  N-Acetylmuramate is linked to ptsG (relation type not given)
  D-Sorbitol is linked to the complex of srlE + srlB + srlA (relation type not given)
  Lactose is linked to the complex of lacE + lacF (relation type not given)
  Ascorbate is linked to the complex of sgaT + sgaC + sgaB/Sez_0127 [ulaB] (relation type not given)
  Cellobiose/Chitobiose is linked to the complex of celB/celC + celB/Sez_1281 [celA]/Sez_1429 [celA] + celA (relation type not given)

Genes:
  ptsI (Sez_0765): phosphoenolpyruvate-protein phosphotransferase PtsI [K08483; EC 2.7.3.9]
  ptsH (Sez_0764): phosphocarrier protein of PTS system PtsH [K02784]
  ptsG (Sez_0243): PTS system, maltose and glucose-specific IIA-B-C component [K02777; EC 2.7.1.-]
  ptsG (Sez_0242): PTS system glucose-specific EIICBA component [K02779; EC 2.7.1.199]
  Sez_1783: PTS system glucose-specific EIICBA component [K20108; EC 2.7.1.208]
  scrA (Sez_0363): PTS system sucrose-specific EIIBCA component ScrA [K02810; EC 2.7.1.211]
  lacF (Sez_0459): lactose-specific phosphotransferase enzyme IIA component LacF [K02786; EC 2.7.1.207]
  lacE (Sez_0460): PTS system lactose-specific EIICB component LacE [K02788; EC 2.7.1.207]
  celA (Sez_1280): cellobiose-specific phosphotransferase enzyme IIA component [K02759; EC 2.7.1.196, 2.7.1.205]
  celA (Sez_1428): cellobiose-specific PTS IIA CelA [K02759; EC 2.7.1.196, 2.7.1.205]
  celA (Sez_1811): PTS system cellobiose-specific IIA component CelA [K02759; EC 2.7.1.196, 2.7.1.205]
  Sez_1281: cellobiose-specific phosphotransferase enzyme IIB component [K02760; EC 2.7.1.196, 2.7.1.205]
  Sez_1429: cellobiose-specific phosphotransferase enzyme IIB component [K02760; EC 2.7.1.196, 2.7.1.205]
  celB (Sez_1810): cellobiose-specific phosphotransferase enzyme IIB component CelB [K02760; EC 2.7.1.196, 2.7.1.205]
  celB (Sez_1278): cellobiose permease IIC component CelB [K02761]
  celC (Sez_1426): PTS system cellobiose-specific IIC component CelC [K02761]
  celB (Sez_1427): cellobiose permease IIC component CelB [K02761]
  celC (Sez_1809): cellobiose permease IIC component CelC [K02761]
  Sez_0745: PTS system mannose/fructose EIIAB component [K02793; EC 2.7.1.191]
  Sez_1187: PTS system mannose/fructose family IIA component [K02793; EC 2.7.1.191]
  manX (Sez_0423): PTS system mannose-specific EIIAB component ManX [K02794; EC 2.7.1.191]
  manY (Sez_0422): PTS system mannose-specific IIC component ManY [K02795]
  Sez_0743: PTS system mannose/fructose permease IIC component [K02795]
  manZ (Sez_0421): mannose-Specific Phosphotransferase System Component IID ManZ [K02796]
  Sez_0744: PTS system mannose/fructose permease IID component [K02796]
  manZ (Sez_1184): mannose permease IID component ManZ [K02796]
  Sez_1186: PTS system mannose/fructose family IIB component [K19507; EC 2.7.1.-]
  manY (Sez_1185): mannose permease IIC component ManY [K19508]
  agaA (Sez_1304): PTS system, N-acetylgalactosamine- and galactosamine-specific IIA component AgaA [K02744; EC 2.7.1.-]
  agaB (Sez_1306): N-acetylgalactosamine-specific phosphotransferase enzyme IIB component AgaB [K02745; EC 2.7.1.-]
  agaC (Sez_1307): N-acetylgalactosamine permease IIC component AgaC [K02746]
  agaD (Sez_1308): N-acetylgalactosamine permease IID component AgaD [K02747]
  srlB (Sez_0209): Glucitol/sorbitol-specific phosphotransferase enzyme IIA component SrlB [K02781; EC 2.7.1.198]
  srlE (Sez_0208): PTS system, glucitol/sorbitol-specific IIB component and second of two IIC components SrlE [K02782; EC 2.7.1.198]
  srlA (Sez_0207): glucitol/sorbitol permease IIC component SrlA [K02783]
  sgaC (Sez_0170): ascorbate-specific phosphotransferase enzyme IIA component [K02821; EC 2.7.1.194]
  Sez_0127: sugar phosphotransferase component II B [K02822; EC 2.7.1.194]
  sgaB (Sez_0169): PTS system, 3-keto-L-gulonate/L-ascorbate specific IIB component (SgaB) [K02822; EC 2.7.1.194]
  sgaT (Sez_0128): putative PTS system enzyme IIC SgaT [K03475]
  sgaT (Sez_0168): PTS system, 3-keto-L-gulonate/L-ascorbate specific IIC component (SgaT) [K03475]
  fruA (Sez_1104): PTS system fructose-specific EIIABC component FruA [K02770; EC 2.7.1.202]
  fruK (Sez_1105): tagatose-6-phosphate kinase / 1-phosphofructokinase FruK [K00882; EC 2.7.1.56]

Compounds on the reference map, across all species:
Pyruvate; D-Glucose; Ascorbate; Phosphoenolpyruvate; Sucrose; D-Glucose 6-phosphate; D-Fructose; D-Galactose; N-Acetyl-D-glucosamine; D-Mannose; Cellobiose; Maltose; Lactose; D-Mannose 6-phosphate; D-Glucosamine; D-Glucosamine 6-phosphate; D-Fructose 1,6-bisphosphate; N-Acetyl-D-glucosamine 6-phosphate; Mannitol; D-Mannitol 1-phosphate; alpha,alpha'-Trehalose 6-phosphate; Nitrogen; D-Sorbitol; alpha,alpha-Trehalose; D-Fructose 1-phosphate; Sorbitol 6-phosphate; D-Galactose 6-phosphate; N-Acetyl-D-galactosamine; Salicin; Sorbose; Chitobiose; Galactitol; D-Glucoside; D-Galactosamine; N-Acetylmuramate; Sorbose 1-phosphate; Maltose 6'-phosphate; 2-Amino-2-deoxy-D-gluconate; 6-Phospho-beta-D-glucosyl-(1,4)-D-glucose; Lactose 6'-phosphate; Arbutin; Arbutin 6-phosphate; Salicin 6-phosphate; Galactitol 1-phosphate; N-Acetyl-D-galactosamine 6-phosphate; D-Galactosamine 6-phosphate; 2-O-(alpha-D-Mannosyl)-D-glycerate; L-Ascorbate 6-phosphate; Fructoselysine; Fructoselysine 6-phosphate; Sucrose 6-phosphate; N-Acetylmuramic acid 6-phosphate; 2-O-(6-Phospho-alpha-mannosyl)-D-glycerate; D-Glucosaminate-6-phosphate; Glucoselysine; Glucoselysine-6-phosphate; N,N'-Diacetylchitobiose 6'-phosphate

Name of this pathway: Phosphotransferase system (PTS) - Streptococcus equi subsp. zooepidemicus MGCS10565
KEGG pathway sez02060
Class: Environmental Information Processing > Membrane transport

The phosphoenolpyruvate (PEP)-dependent phosphotransferase system (PTS) is a major mechanism used by bacteria for uptake of carbohydrates, particularly hexoses, hexitols, and disaccharides, where the source of energy is from PEP. The PTS consists of two general components, enzyme I (EI) and histidine phosphocarrier protein (HPr), and of membrane-bound sugar specific permeases (enzymes II). Each enzyme II (EII) complex consists of one or two hydrophobic integral membrane domains (domains C and D) and two hydrophilic domains (domains A and B). EII complexes may exist as distinct proteins or as a single multidomain protein. The PTS catalyzes the uptake of carbohydrates and their conversion into their respective phosphoesters during transport. There are four successive phosphoryl transfers in the PTS. Initial autophosphorylation of EI, using PEP as a substrate, is followed by transfer of the phosphoryl group from EI to HPr. EIIA catalyzes the self-phosphoryl transfer from HPr after which the phosphoryl group is transferred to histidine or cysteine residues of EIIB. The sugar is transported through the membrane-bound EIIC and is phosphorylated by the appropriate sugar-specific EIIB.

Related pathways:
  Fructose and mannose metabolism
